# Shigellosis - Serratia sp. SCBI
KEGG pathway sers05131
Organism: Serratia sp. SCBI (Prokaryotes > Bacteria > Enterobacteria > Serratia)
Projected from a reference pathway through KEGG orthologs, so not all of it need apply to this organism.
Only part of this genome's gene assignments is listed here.
Class: Human Diseases > Infectious disease: bacterial

Genes:
SERRSCBI_13850: flagellin [K02406]
SERRSCBI_07125: type 1 fimbrial protein [K07345]
SERRSCBI_08445: fimbrial protein [K07345]
SERRSCBI_09355: fimbrial protein [K07345]
SERRSCBI_15085: fimbrial adhesin [K07345]
SERRSCBI_15100: fimbrial protein [K07345]
SERRSCBI_17165: major fimbrial subunit [K07345]
SERRSCBI_19280: fimbrial protein domain-containing protein [K07345]
SERRSCBI_22455: hypothetical protein [K07345]
SERRSCBI_22470: hypothetical protein [K07345]
